The Consensus Genome-Scale Metabolic Model of Yeast (hongzhonglu/digital_cell_course): Galactose metabolism
Organism: Saccharomyces cerevisiae S288C
6 reactions and 3 genes.

- D-glucose 1-phosphate + H+ + UTP <=> diphosphate + UDP-D-glucose in the cytoplasm. UTP-glucose-1-phosphate uridylyltransferase (EC 2.7.7.9), encoded by YHL012W or UGP1. PMID 7588797. MetaNetX ID curated (PR #220)
- UDP-D-glucose <=> UDP-D-galactose in the cytoplasm. UDPglucose 4-epimerase (EC 5.1.3.2, 5.1.3.3), encoded by GAL10. MetaNetX ID curated (PR #220) | KEGG ID curated (PR #220)
- ATP + D-tagatose => ADP + H+ + D-tagatofuranose 6-phosphate in the cytoplasm. ATP:D-tagatose 6-phosphotransferase (EC 2.7.1.101), no gene assigned. added after the Biolog update (PR #149); seed:rxn02094;D-tagatose_C Source
- D-tagatofuranose 6-phosphate <=> D-fructose 6-phosphate in the cytoplasm. D-tagatose 6-phosphate 4-epimerase, no gene assigned. added after the Biolog update (PR #149); D-tagatose_C Source
- H2O + stachyose => D-galactose + raffinose in the cytoplasm. a-galactosidase (stachyose) (EC 3.2.1.22), no gene assigned. metabolites observed in metabolomics data (PR #156)
- sucrose + stachyose => 2 raffinose in the cytoplasm. stachyose synthase (EC 2.4.1.-), no gene assigned. metabolites observed in metabolomics data (PR #156)

Genes: GAL10, YHL012W, UGP1